# Biosynthesis of amino acids - Escherichia coli JJ1886
KEGG pathway ecoj01230
Organism: Escherichia coli JJ1886 (Prokaryotes > Bacteria > Enterobacteria > Escherichia)
Genes are placed on KEGG's reference pathway by orthology. The organism may not use every step.
Class: Pathway map

This map presents a modular architecture of the biosynthesis pathways of twenty amino acids, which may be viewed as consisting of the core part and its extensions. The core part is the KEGG module for conversion of three-carbon compounds from glyceraldehyde-3P to pyruvate, together with the pathways around serine and glycine. This KEGG module is the most conserved one in the KEGG MODULE database and is found in almost all the completely sequenced genomes. The extensions are the pathways containing the reaction modules RM001, RM033, RM032, and RM002 for biosynthesis of branched-chain amino acids (left) and basic amino acids (bottom), and the pathways for biosynthesis of histidine and aromatic amino acids (top right). It is interesting to note that the so-called essential amino acids that cannot be synthesized in human and other organisms generally appear in these extensions. Furthermore, the bottom extension of basic amino acids appears to be most divergent containing multiple pathways for lysine biosynthesis and multiple gene sets for arginine biosynthesis.

## Valine/isoleucine biosynthesis, pyruvate => valine / 2-oxobutanoate => isoleucine (module M00019, complete in this genome)
1) Pyruvate => (S)-2-Acetolactate. (S)-2-Acetolactate + CO2 <=> 2 Pyruvate (R00226, EC 2.2.1.6). Catalysed by acetolactate synthase I/II/III large subunit: P423_00405, P423_20430, P423_20870; acetolactate synthase I/III small subunit: ilvH (P423_00410), P423_20425; acetolactate synthase II small subunit: ilvM (P423_20875).
2) (S)-2-Acetolactate <=> 3-Hydroxy-3-methyl-2-oxobutanoic acid (R05071, EC 1.1.1.86). Catalysed by ketol-acid reductoisomerase: P423_20900.
3) 3-Hydroxy-3-methyl-2-oxobutanoic acid => (R)-2,3-Dihydroxy-3-methylbutanoate. (R)-2,3-Dihydroxy-3-methylbutanoate + NADP+ <=> 3-Hydroxy-3-methyl-2-oxobutanoic acid + NADPH + H+ (R04440, EC 1.1.1.86). Catalysed by ketol-acid reductoisomerase: P423_20900.
Alternative to steps 2-3: (S)-2-Acetolactate => (R)-2,3-Dihydroxy-3-methylbutanoate. (R)-2,3-Dihydroxy-3-methylbutanoate + NADP+ <=> (S)-2-Acetolactate + NADPH + H+ (R04439, EC 1.1.1.86). Catalysed by ketol-acid reductoisomerase: P423_20900.
4) (R)-2,3-Dihydroxy-3-methylbutanoate => 3-Methyl-2-oxobutanoic acid. (R)-2,3-Dihydroxy-3-methylbutanoate <=> 3-Methyl-2-oxobutanoic acid + H2O (R04441, EC 4.2.1.9). Catalysed by dihydroxy-acid dehydratase: P423_20885.
5) 3-Methyl-2-oxobutanoic acid <=> L-Valine. L-Valine + 2-Oxoglutarate <=> 3-Methyl-2-oxobutanoic acid + L-Glutamate (R01214, EC 2.6.1.42). Catalysed by branched-chain amino acid aminotransferase: P423_20880.
6) New starting compound: 2-Oxobutanoate => (S)-2-Aceto-2-hydroxybutanoate. Pyruvate + 2-Oxobutanoate <=> (S)-2-Aceto-2-hydroxybutanoate + CO2 (R08648, EC 2.2.1.6). Catalysed by acetolactate synthase I/II/III large subunit: P423_00405, P423_20430, P423_20870; acetolactate synthase I/III small subunit: ilvH, P423_20425; acetolactate synthase II small subunit: ilvM.
7) (S)-2-Aceto-2-hydroxybutanoate <=> (R)-3-Hydroxy-3-methyl-2-oxopentanoate (R05069, EC 1.1.1.86). Catalysed by ketol-acid reductoisomerase: P423_20900.
8) (R)-3-Hydroxy-3-methyl-2-oxopentanoate => (R)-2,3-Dihydroxy-3-methylpentanoate. (R)-2,3-Dihydroxy-3-methylpentanoate + NADP+ <=> (R)-3-Hydroxy-3-methyl-2-oxopentanoate + NADPH + H+ (R05068, EC 1.1.1.86). Catalysed by ketol-acid reductoisomerase: P423_20900.
9) (R)-2,3-Dihydroxy-3-methylpentanoate => (S)-3-Methyl-2-oxopentanoic acid. (R)-2,3-Dihydroxy-3-methylpentanoate <=> (S)-3-Methyl-2-oxopentanoic acid + H2O (R05070, EC 4.2.1.9). Catalysed by dihydroxy-acid dehydratase: P423_20885.
10) (S)-3-Methyl-2-oxopentanoic acid <=> L-Isoleucine. L-Isoleucine + 2-Oxoglutarate <=> (S)-3-Methyl-2-oxopentanoic acid + L-Glutamate (R02199, EC 2.6.1.42). Catalysed by branched-chain amino acid aminotransferase: P423_20880.

## Lysine biosynthesis, succinyl-DAP pathway, aspartate => lysine (module M00016, complete in this genome)
1) L-Aspartate => 4-Phospho-L-aspartate. ATP + L-Aspartate <=> ADP + 4-Phospho-L-aspartate (R00480, EC 2.7.2.4). Catalysed by aspartate kinase: P423_22330; bifunctional aspartokinase / homoserine dehydrogenase 1: thrA (P423_00005); bifunctional aspartokinase / homoserine dehydrogenase 2: metL (P423_21845).
2) 4-Phospho-L-aspartate => L-Aspartate 4-semialdehyde. L-Aspartate 4-semialdehyde + Orthophosphate + NADP+ <=> 4-Phospho-L-aspartate + NADPH + H+ (R02291, EC 1.2.1.11). Catalysed by aspartate-semialdehyde dehydrogenase: P423_19125.
3) L-Aspartate 4-semialdehyde => (2S,4S)-4-Hydroxy-2,3,4,5-tetrahydrodipicolinate. L-Aspartate 4-semialdehyde + Pyruvate <=> (2S,4S)-4-Hydroxy-2,3,4,5-tetrahydrodipicolinate + H2O (R10147, EC 4.3.3.7). Catalysed by 4-hydroxy-tetrahydrodipicolinate synthase: P423_00330, P423_03335, P423_13660.
4) (2S,4S)-4-Hydroxy-2,3,4,5-tetrahydrodipicolinate => 2,3,4,5-Tetrahydrodipicolinate. 2,3,4,5-Tetrahydrodipicolinate + NAD+ + H2O <=> (2S,4S)-4-Hydroxy-2,3,4,5-tetrahydrodipicolinate + NADH + H+ (R04198, EC 1.17.1.8). Catalysed by 4-hydroxy-tetrahydrodipicolinate reductase: P423_00155. Alternatively: 2,3,4,5-Tetrahydrodipicolinate + NADP+ + H2O <=> (2S,4S)-4-Hydroxy-2,3,4,5-tetrahydrodipicolinate + NADPH + H+ (R04199, EC 1.17.1.8). Catalysed by 4-hydroxy-tetrahydrodipicolinate reductase: P423_00155.
5) 2,3,4,5-Tetrahydrodipicolinate => N-Succinyl-2-L-amino-6-oxoheptanedioate. Succinyl-CoA + 2,3,4,5-Tetrahydrodipicolinate + H2O <=> CoA + N-Succinyl-2-L-amino-6-oxoheptanedioate (R04365, EC 2.3.1.117). Catalysed by 2,3,4,5-tetrahydropyridine-2,6-dicarboxylate N-succinyltransferase: dapD (P423_00890).
6) N-Succinyl-2-L-amino-6-oxoheptanedioate => N-Succinyl-LL-2,6-diaminoheptanedioate. N-Succinyl-LL-2,6-diaminoheptanedioate + 2-Oxoglutarate <=> N-Succinyl-2-L-amino-6-oxoheptanedioate + L-Glutamate (R04475, EC 2.6.1.17). Catalysed by acetylornithine/N-succinyldiaminopimelate aminotransferase: argD (P423_18770).
7) N-Succinyl-LL-2,6-diaminoheptanedioate => LL-2,6-Diaminoheptanedioate. N-Succinyl-LL-2,6-diaminoheptanedioate + H2O <=> Succinate + LL-2,6-Diaminoheptanedioate (R02734, EC 3.5.1.18). Catalysed by succinyl-diaminopimelate desuccinylase: P423_13625.
8) LL-2,6-Diaminoheptanedioate <=> meso-2,6-Diaminoheptanedioate (R02735, EC 5.1.1.7). Catalysed by diaminopimelate epimerase: dapF (P423_21085).
9) meso-2,6-Diaminoheptanedioate => L-Lysine. meso-2,6-Diaminoheptanedioate <=> L-Lysine + CO2 (R00451, EC 4.1.1.20). Catalysed by diaminopimelate decarboxylase: P423_15690.

## Methionine biosynthesis, aspartate => homoserine => methionine (module M00017, complete in this genome)
1) L-Aspartate => 4-Phospho-L-aspartate. Reaction R00480 (P423_22330, thrA, metL), as in step 1 of module M00016.
2) 4-Phospho-L-aspartate => L-Aspartate 4-semialdehyde. Reaction R02291 (P423_19125), as in step 2 of module M00016.
3) L-Aspartate 4-semialdehyde => L-Homoserine. L-Homoserine + NAD+ <=> L-Aspartate 4-semialdehyde + NADH + H+ (R01773, EC 1.1.1.3). Catalysed by bifunctional aspartokinase / homoserine dehydrogenase 1: thrA; bifunctional aspartokinase / homoserine dehydrogenase 2: metL. Alternatively: L-Homoserine + NADP+ <=> L-Aspartate 4-semialdehyde + NADPH + H+ (R01775, EC 1.1.1.3). Catalysed by bifunctional aspartokinase / homoserine dehydrogenase 1: thrA; bifunctional aspartokinase / homoserine dehydrogenase 2: metL.
4) L-Homoserine => O-Succinyl-L-homoserine. Succinyl-CoA + L-Homoserine <=> CoA + O-Succinyl-L-homoserine (R01777, EC 2.3.1.46). Catalysed by homoserine O-succinyltransferase/O-acetyltransferase: P423_22235.
5) O-Succinyl-L-homoserine => L-Cystathionine. O-Succinyl-L-homoserine + L-Cysteine <=> L-Cystathionine + Succinate (R03260, EC 2.5.1.48). Catalysed by cystathionine gamma-synthase: P423_21840.
6) From the product of step 3: L-Homoserine => O-Phospho-L-homoserine. ATP + L-Homoserine <=> ADP + O-Phospho-L-homoserine (R01771, EC 2.7.1.39). Catalysed by homoserine kinase: P423_00010.
7) O-Phospho-L-homoserine => L-Cystathionine. Reaction R13363. No gene is listed for this step.
8) L-Cystathionine => L-Homocysteine. L-Cystathionine + H2O <=> L-Homocysteine + Ammonia + Pyruvate (R01286, EC 4.4.1.13). Catalysed by cysteine-S-conjugate beta-lyase: P423_16970; cysteine-S-conjugate beta-lyase: P423_08675, P423_15570.
9) L-Homocysteine => L-Methionine. 5-Methyltetrahydrofolate + L-Homocysteine <=> Tetrahydrofolate + L-Methionine (R00946, EC 2.1.1.13). Catalysed by 5-methyltetrahydrofolate--homocysteine methyltransferase: metH (P423_22260). Alternatively: 5-Methyltetrahydropteroyltri-L-glutamate + L-Homocysteine <=> Tetrahydropteroyltri-L-glutamate + L-Methionine (R04405, EC 2.1.1.14). Catalysed by 5-methyltetrahydropteroyltriglutamate--homocysteine methyltransferase: P423_21195.

## Histidine biosynthesis, PRPP => histidine (module M00026, complete in this genome)
1) 5-Phospho-alpha-D-ribose 1-diphosphate => 1-(5-Phospho-D-ribosyl)-ATP. 1-(5-Phospho-D-ribosyl)-ATP + Diphosphate <=> ATP + 5-Phospho-alpha-D-ribose 1-diphosphate (R01071, EC 2.4.2.17). Catalysed by ATP phosphoribosyltransferase: hisG (P423_11475).
2) 1-(5-Phospho-D-ribosyl)-ATP => Phosphoribosyl-AMP. 1-(5-Phospho-D-ribosyl)-ATP + H2O <=> Phosphoribosyl-AMP + Diphosphate (R04035, EC 3.6.1.31). Catalysed by phosphoribosyl-AMP cyclohydrolase / phosphoribosyl-ATP pyrophosphohydrolase: P423_11510.
3) Phosphoribosyl-AMP => 5-(5-Phospho-D-ribosylaminoformimino)-1-(5-phosphoribosyl)-imidazole-4-carboxamide. Phosphoribosyl-AMP + H2O <=> 5-(5-Phospho-D-ribosylaminoformimino)-1-(5-phosphoribosyl)-imidazole-4-carboxamide (R04037, EC 3.5.4.19). Catalysed by phosphoribosyl-AMP cyclohydrolase / phosphoribosyl-ATP pyrophosphohydrolase: P423_11510.
4) 5-(5-Phospho-D-ribosylaminoformimino)-1-(5-phosphoribosyl)-imidazole-4-carboxamide <=> N-(5'-Phospho-D-1'-ribulosylformimino)-5-amino-1-(5''-phospho-D-ribosyl)-4-imidazolecarboxamide (R04640, EC 5.3.1.16). Catalysed by phosphoribosylformimino-5-aminoimidazole carboxamide ribotide isomerase: P423_11500.
5) N-(5'-Phospho-D-1'-ribulosylformimino)-5-amino-1-(5''-phospho-D-ribosyl)-4-imidazolecarboxamide => D-erythro-1-(Imidazol-4-yl)glycerol 3-phosphate. N-(5'-Phospho-D-1'-ribulosylformimino)-5-amino-1-(5''-phospho-D-ribosyl)-4-imidazolecarboxamide + L-Glutamine <=> D-erythro-1-(Imidazol-4-yl)glycerol 3-phosphate + 1-(5'-Phosphoribosyl)-5-amino-4-imidazolecarboxamide + L-Glutamate (R04558, EC 4.3.2.10). Catalysed by imidazole glycerol-phosphate synthase subunit HisF: P423_11505; imidazole glycerol-phosphate synthase subunit HisH: hisH (P423_11495).
6) D-erythro-1-(Imidazol-4-yl)glycerol 3-phosphate => 3-(Imidazol-4-yl)-2-oxopropyl phosphate. D-erythro-1-(Imidazol-4-yl)glycerol 3-phosphate <=> 3-(Imidazol-4-yl)-2-oxopropyl phosphate + H2O (R03457, EC 4.2.1.19). Catalysed by imidazoleglycerol-phosphate dehydratase / histidinol-phosphatase: P423_11490.
7) 3-(Imidazol-4-yl)-2-oxopropyl phosphate => L-Histidinol phosphate. L-Histidinol phosphate + 2-Oxoglutarate <=> 3-(Imidazol-4-yl)-2-oxopropyl phosphate + L-Glutamate (R03243, EC 2.6.1.9). Catalysed by histidinol-phosphate aminotransferase: P423_11485.
8) L-Histidinol phosphate => L-Histidinol. L-Histidinol phosphate + H2O <=> L-Histidinol + Orthophosphate (R03013, EC 3.1.3.15). Catalysed by imidazoleglycerol-phosphate dehydratase / histidinol-phosphatase: P423_11490.
9) L-Histidinol => L-Histidinal. L-Histidinol + NAD+ <=> L-Histidinal + NADH + H+ (R03012, EC 1.1.1.23). Catalysed by histidinol dehydrogenase: hisD (P423_11480).
10) L-Histidinal => L-Histidine. L-Histidinal + H2O + NAD+ <=> L-Histidine + NADH + H+ (R01163, EC 1.1.1.23). Catalysed by histidinol dehydrogenase: hisD.

## Shikimate pathway, phosphoenolpyruvate + erythrose-4P => chorismate (module M00022, complete in this genome)
1) Phosphoenolpyruvate + D-Erythrose 4-phosphate => 2-Dehydro-3-deoxy-D-arabino-heptonate 7-phosphate. Phosphoenolpyruvate + D-Erythrose 4-phosphate + H2O <=> 2-Dehydro-3-deoxy-D-arabino-heptonate 7-phosphate + Orthophosphate (R01826, EC 2.5.1.54). Catalysed by 3-deoxy-7-phosphoheptulonate synthase: P423_03725, P423_09095, P423_14210.
2) 2-Dehydro-3-deoxy-D-arabino-heptonate 7-phosphate => 3-Dehydroquinate. 2-Dehydro-3-deoxy-D-arabino-heptonate 7-phosphate <=> 3-Dehydroquinate + Orthophosphate (R03083, EC 4.2.3.4). Catalysed by 3-dehydroquinate synthase: aroB (P423_18890).
3) 3-Dehydroquinate => 3-Dehydroshikimate. 3-Dehydroquinate <=> 3-Dehydroshikimate + H2O (R03084, EC 4.2.1.10). Catalysed by 3-dehydroquinate dehydratase I: P423_09040.
4) 3-Dehydroshikimate => Shikimate. Shikimate + NADP+ <=> 3-Dehydroshikimate + NADPH + H+ (R02413, EC 1.1.1.25). Catalysed by shikimate dehydrogenase: P423_18375.
5) Shikimate => Shikimate 3-phosphate. ATP + Shikimate <=> ADP + Shikimate 3-phosphate (R02412, EC 2.7.1.71). Catalysed by shikimate kinase: aroL (P423_01975), P423_18895.
6) Shikimate 3-phosphate => 5-O-(1-Carboxyvinyl)-3-phosphoshikimate. Phosphoenolpyruvate + Shikimate 3-phosphate <=> Orthophosphate + 5-O-(1-Carboxyvinyl)-3-phosphoshikimate (R03460, EC 2.5.1.19). Catalysed by 3-phosphoshikimate 1-carboxyvinyltransferase: P423_04760.
7) 5-O-(1-Carboxyvinyl)-3-phosphoshikimate => Chorismate. 5-O-(1-Carboxyvinyl)-3-phosphoshikimate <=> Chorismate + Orthophosphate (R01714, EC 4.2.3.5). Catalysed by chorismate synthase: P423_12980.

## Tryptophan biosynthesis, chorismate => tryptophan (module M00023, complete in this genome)
1) Chorismate => Anthranilate. Chorismate + Ammonia <=> Anthranilate + Pyruvate + H2O (R00985, EC 4.1.3.27). Catalysed by anthranilate synthase component I: P423_07465; anthranilate synthase/phosphoribosyltransferase: P423_07460. Alternatively: Chorismate + L-Glutamine <=> Anthranilate + Pyruvate + L-Glutamate (R00986, EC 4.1.3.27). Catalysed by anthranilate synthase component I: P423_07465; anthranilate synthase/phosphoribosyltransferase: P423_07460.
2) Anthranilate => N-(5-Phospho-D-ribosyl)anthranilate. N-(5-Phospho-D-ribosyl)anthranilate + Diphosphate <=> Anthranilate + 5-Phospho-alpha-D-ribose 1-diphosphate (R01073, EC 2.4.2.18). Catalysed by anthranilate synthase/phosphoribosyltransferase: P423_07460.
3) N-(5-Phospho-D-ribosyl)anthranilate <=> 1-(2-Carboxyphenylamino)-1-deoxy-D-ribulose 5-phosphate (R03509, EC 5.3.1.24). Catalysed by indole-3-glycerol phosphate synthase / phosphoribosylanthranilate isomerase: P423_07455.
4) 1-(2-Carboxyphenylamino)-1-deoxy-D-ribulose 5-phosphate => Indoleglycerol phosphate. 1-(2-Carboxyphenylamino)-1-deoxy-D-ribulose 5-phosphate <=> Indoleglycerol phosphate + CO2 + H2O (R03508, EC 4.1.1.48). Catalysed by indole-3-glycerol phosphate synthase / phosphoribosylanthranilate isomerase: P423_07455.
5) Indoleglycerol phosphate => L-Tryptophan. L-Serine + Indoleglycerol phosphate <=> L-Tryptophan + D-Glyceraldehyde 3-phosphate + H2O (R02722, EC 4.2.1.20). Catalysed by tryptophan synthase alpha chain: P423_07445; tryptophan synthase beta chain: P423_07450.

## Glycolysis, core module involving three-carbon compounds (module M00002, complete in this genome)
1) Glycerone phosphate <=> D-Glyceraldehyde 3-phosphate. D-Glyceraldehyde 3-phosphate <=> Glycerone phosphate (R01015, EC 5.3.1.1). Catalysed by triosephosphate isomerase (TIM): P423_21740.
2) D-Glyceraldehyde 3-phosphate <=> 3-Phospho-D-glyceroyl phosphate. D-Glyceraldehyde 3-phosphate + Orthophosphate + NAD+ <=> 3-Phospho-D-glyceroyl phosphate + NADH + H+ (R01061, EC 1.2.1.12). Catalysed by glyceraldehyde 3-phosphate dehydrogenase (phosphorylating): P423_07970, P423_09465.
3) 3-Phospho-D-glyceroyl phosphate <=> 3-Phospho-D-glycerate. ATP + 3-Phospho-D-glycerate <=> ADP + 3-Phospho-D-glyceroyl phosphate (R01512, EC 2.7.2.3). Catalysed by phosphoglycerate kinase: P423_16025.
4) 3-Phospho-D-glycerate <=> 2-Phospho-D-glycerate. 2-Phospho-D-glycerate <=> 3-Phospho-D-glycerate (R01518, EC 5.4.2.11, 5.4.2.12). Catalysed by 2,3-bisphosphoglycerate-dependent phosphoglycerate mutase: gpmA (P423_03730); 2,3-bisphosphoglycerate-independent phosphoglycerate mutase: P423_20075; 2,3-bisphosphoglycerate-dependent phosphoglycerate mutase: P423_24955.
5) 2-Phospho-D-glycerate <=> Phosphoenolpyruvate. 2-Phospho-D-glycerate <=> Phosphoenolpyruvate + H2O (R00658, EC 4.2.1.11). Catalysed by enolase 1/2/3: eno (P423_15210).
6) Phosphoenolpyruvate => Pyruvate. ATP + Pyruvate <=> ADP + Phosphoenolpyruvate (R00200, EC 2.7.1.40). Catalysed by pyruvate kinase: P423_08955, P423_09840.

## Ornithine biosynthesis, glutamate => ornithine (module M00028, complete in this genome)
1) L-Glutamate => N-Acetyl-L-glutamate. Acetyl-CoA + L-Glutamate <=> CoA + N-Acetyl-L-glutamate (R00259, EC 2.3.1.1). Catalysed by amino-acid N-acetyltransferase: P423_15590.
2) N-Acetyl-L-glutamate => N-Acetyl-L-glutamate 5-phosphate. ATP + N-Acetyl-L-glutamate <=> ADP + N-Acetyl-L-glutamate 5-phosphate (R02649, EC 2.7.2.8). Catalysed by acetylglutamate kinase: P423_21955.
3) N-Acetyl-L-glutamate 5-phosphate => N-Acetyl-L-glutamate 5-semialdehyde. N-Acetyl-L-glutamate 5-semialdehyde + Orthophosphate + NADP+ <=> N-Acetyl-L-glutamate 5-phosphate + NADPH + H+ (R03443, EC 1.2.1.38). Catalysed by N-acetyl-gamma-glutamyl-phosphate reductase: P423_21950.
4) N-Acetyl-L-glutamate 5-semialdehyde => N-Acetylornithine. N-Acetylornithine + 2-Oxoglutarate <=> N-Acetyl-L-glutamate 5-semialdehyde + L-Glutamate (R02283, EC 2.6.1.11). Catalysed by acetylornithine/N-succinyldiaminopimelate aminotransferase: argD.
5) N-Acetylornithine => L-Ornithine. N-Acetylornithine + H2O <=> Acetate + L-Ornithine (R00669, EC 3.5.1.16). Catalysed by acetylornithine deacetylase: P423_21945.

## Pentose phosphate pathway, non-oxidative phase, fructose-6P => ribose-5P (module M00007, complete in this genome)
1) D-Fructose 6-phosphate + D-Glyceraldehyde 3-phosphate <=> D-Erythrose 4-phosphate + D-Xylulose 5-phosphate (R01067, EC 2.2.1.1). Catalysed by transketolase: P423_02845, P423_02850, P423_13590, P423_16100, P423_21210.
2) D-Erythrose 4-phosphate + D-Fructose 6-phosphate <=> Sedoheptulose 7-phosphate + D-Glyceraldehyde 3-phosphate. Sedoheptulose 7-phosphate + D-Glyceraldehyde 3-phosphate <=> D-Erythrose 4-phosphate + D-Fructose 6-phosphate (R08575, EC 2.2.1.2). Catalysed by transaldolase: P423_00035, P423_13585.
3) Sedoheptulose 7-phosphate + D-Glyceraldehyde 3-phosphate <=> D-Ribose 5-phosphate + D-Xylulose 5-phosphate (R01641, EC 2.2.1.1). Catalysed by transketolase: P423_02845, P423_02850, P423_13590, P423_16100, P423_21210.
4) D-Xylulose 5-phosphate <=> D-Ribulose 5-phosphate. D-Ribulose 5-phosphate <=> D-Xylulose 5-phosphate (R01529, EC 5.1.3.1). Catalysed by ribulose-phosphate 3-epimerase: P423_18875.
5) D-Ribulose 5-phosphate <=> D-Ribose 5-phosphate. D-Ribose 5-phosphate <=> D-Ribulose 5-phosphate (R01056, EC 5.3.1.6). Catalysed by ribose 5-phosphate isomerase A: P423_15980; ribose 5-phosphate isomerase B: P423_22780.

## Serine biosynthesis, glycerate-3P => serine (module M00020, complete in this genome)
1) 3-Phospho-D-glycerate <=> 3-Phosphonooxypyruvate. 3-Phospho-D-glycerate + NAD+ <=> 3-Phosphonooxypyruvate + NADH + H+ (R01513, EC 1.1.1.95). Catalysed by D-3-phosphoglycerate dehydrogenase / 2-oxoglutarate reductase: P423_15560, P423_15975.
2) 3-Phosphonooxypyruvate <=> O-Phospho-L-serine. O-Phospho-L-serine + 2-Oxoglutarate <=> 3-Phosphonooxypyruvate + L-Glutamate (R04173, EC 2.6.1.52). Catalysed by phosphoserine aminotransferase: P423_04755.
3) O-Phospho-L-serine => L-Serine. O-Phospho-L-serine + H2O <=> L-Serine + Orthophosphate (R00582, EC 3.1.3.3). Catalysed by phosphoserine phosphatase: serB (P423_24920).

## Phenylalanine biosynthesis, chorismate => phenylpyruvate => phenylalanine (module M00024, complete in this genome)
1) Chorismate <=> Prephenate (R01715, EC 5.4.99.5). Catalysed by chorismate mutase / prephenate dehydratase: pheA (P423_14200); chorismate mutase / prephenate dehydrogenase: tyrA (P423_14205).
2) Prephenate => Phenylpyruvate. Prephenate <=> Phenylpyruvate + H2O + CO2 (R01373, EC 4.2.1.51). Catalysed by chorismate mutase / prephenate dehydratase: pheA.
3) Phenylpyruvate => L-Phenylalanine. L-Phenylalanine + 2-Oxoglutarate <=> Phenylpyruvate + L-Glutamate (R00694, EC 2.6.1.1, 2.6.1.57, 2.6.1.9). Catalysed by aspartate aminotransferase: P423_05150; histidinol-phosphate aminotransferase: P423_11485; aromatic-amino-acid transaminase: P423_22510.

## Tyrosine biosynthesis, chorismate => HPP => tyrosine (module M00025, complete in this genome)
1) Chorismate => Prephenate. Reaction R01715 (pheA, tyrA), as in step 1 of module M00024.
2) Prephenate => 3-(4-Hydroxyphenyl)pyruvate. Prephenate + NAD+ <=> 3-(4-Hydroxyphenyl)pyruvate + CO2 + NADH + H+ (R01728, EC 1.3.1.12). Catalysed by chorismate mutase / prephenate dehydrogenase: tyrA.
3) 3-(4-Hydroxyphenyl)pyruvate => L-Tyrosine. L-Tyrosine + 2-Oxoglutarate <=> 3-(4-Hydroxyphenyl)pyruvate + L-Glutamate (R00734, EC 2.6.1.1, 2.6.1.57, 2.6.1.9). Catalysed by aspartate aminotransferase: P423_05150; histidinol-phosphate aminotransferase: P423_11485; aromatic-amino-acid transaminase: P423_22510.

## Citrate cycle, first carbon oxidation, oxaloacetate => 2-oxoglutarate (module M00010, complete in this genome)
1) Oxaloacetate + Acetyl-CoA => Citrate. Citrate + CoA <=> Acetyl-CoA + H2O + Oxaloacetate (R00351, EC 2.3.3.1, 2.3.3.5). Catalysed by citrate synthase: gltA (P423_03545); 2-methylcitrate synthase: P423_01775.
2) Citrate => Isocitrate. Citrate <=> cis-Aconitate + H2O (R01325, EC 4.2.1.3). Catalysed by aconitate hydratase: P423_03815, P423_07545; aconitate hydratase 2 / 2-methylisocitrate dehydratase: P423_00635. Then: Isocitrate <=> cis-Aconitate + H2O (R01900, EC 4.2.1.3). Catalysed by aconitate hydratase: P423_03815, P423_07545; aconitate hydratase 2 / 2-methylisocitrate dehydratase: P423_00635. Alternatively: Citrate <=> Isocitrate (R01324, EC 4.2.1.3). Catalysed by aconitate hydratase: P423_03815, P423_07545; aconitate hydratase 2 / 2-methylisocitrate dehydratase: P423_00635.
3) Isocitrate => 2-Oxoglutarate. Isocitrate + NADP+ <=> Oxalosuccinate + NADPH + H+ (R01899, EC 1.1.1.42). Catalysed by isocitrate dehydrogenase: P423_06095. Then: Oxalosuccinate <=> 2-Oxoglutarate + CO2 (R00268, EC 1.1.1.42). Catalysed by isocitrate dehydrogenase: P423_06095. Alternatively: Isocitrate + NADP+ <=> 2-Oxoglutarate + CO2 + NADPH + H+ (R00267, EC 1.1.1.42). Catalysed by isocitrate dehydrogenase: P423_06095.

## Proline biosynthesis, glutamate => proline (module M00015, complete in this genome)
1) L-Glutamate => L-Glutamyl 5-phosphate. ATP + L-Glutamate <=> ADP + L-Glutamyl 5-phosphate (R00239, EC 2.7.2.11). Catalysed by glutamate 5-kinase: P423_01465.
2) L-Glutamyl 5-phosphate => L-Glutamate 5-semialdehyde. L-Glutamate 5-semialdehyde + Orthophosphate + NADP+ <=> L-Glutamyl 5-phosphate + NADPH + H+ (R03313, EC 1.2.1.41). Catalysed by glutamate-5-semialdehyde dehydrogenase: P423_01470.
3) L-Glutamate 5-semialdehyde => (S)-1-Pyrroline-5-carboxylate. L-Glutamate 5-semialdehyde <=> (S)-1-Pyrroline-5-carboxylate + H2O (R03314). Non-enzymatic.
4) (S)-1-Pyrroline-5-carboxylate => L-Proline. L-Proline + NADP+ <=> (S)-1-Pyrroline-5-carboxylate + NADPH + H+ (R01251, EC 1.5.1.2). Catalysed by pyrroline-5-carboxylate reductase: P423_01965.

## Arginine biosynthesis, ornithine => arginine (module M00844, complete in this genome)
1) Carbamoyl phosphate + L-Ornithine => L-Citrulline. Carbamoyl phosphate + L-Ornithine <=> Orthophosphate + L-Citrulline (R01398, EC 2.1.3.3). Catalysed by ornithine carbamoyltransferase: P423_23685.
2) L-Citrulline + L-Aspartate => N-(L-Arginino)succinate. ATP + L-Citrulline + L-Aspartate <=> AMP + Diphosphate + N-(L-Arginino)succinate (R01954, EC 6.3.4.5). Catalysed by argininosuccinate synthase: P423_17825.
3) N-(L-Arginino)succinate => L-Arginine + Fumarate. N-(L-Arginino)succinate <=> Fumarate + L-Arginine (R01086, EC 4.3.2.1). Catalysed by argininosuccinate lyase: P423_21960.

## Cysteine biosynthesis, serine => cysteine (module M00021, complete in this genome)
1) L-Serine => O-Acetyl-L-serine. L-Serine + Acetyl-CoA <=> O-Acetyl-L-serine + CoA (R00586, EC 2.3.1.30). Catalysed by serine O-acetyltransferase: cysE (P423_20050).
2) O-Acetyl-L-serine + Hydrogen sulfide => L-Cysteine. O-Acetyl-L-serine + Hydrogen sulfide <=> L-Cysteine + Acetate (R00897, EC 2.5.1.47). Catalysed by cysteine synthase: P423_13395.

## Formaldehyde assimilation, ribulose monophosphate pathway (module M00345, partly present)
1) D-Ribulose 5-phosphate + Formaldehyde <=> D-arabino-Hex-3-ulose 6-phosphate. Reaction R05338. No gene is listed for this step.
2) D-arabino-Hex-3-ulose 6-phosphate <=> D-Fructose 6-phosphate (R05339, EC 5.3.1.27). Catalysed by 6-phospho-3-hexuloisomerase: P423_21200.
3) D-Fructose 6-phosphate <=> D-Fructose 1,6-bisphosphate. ATP + D-Fructose 6-phosphate <=> ADP + D-Fructose 1,6-bisphosphate (R00756, EC 2.7.1.11). Catalysed by 6-phosphofructokinase 1: P423_21720; 6-phosphofructokinase 2: P423_09180.
4) D-Fructose 1,6-bisphosphate <=> D-Glyceraldehyde 3-phosphate. D-Fructose 1,6-bisphosphate <=> Glycerone phosphate + D-Glyceraldehyde 3-phosphate (R01068, EC 4.1.2.13). Catalysed by fructose-bisphosphate aldolase, class II: P423_16020, P423_20300, kbaY (P423_20305); fructose-bisphosphate aldolase, class I: P423_11830.

## Isoleucine biosynthesis, pyruvate => 2-oxobutanoate (module M00535, partly present)
1) Pyruvate => (R)-2-Methylmalate. Reaction R07399. No gene is listed for this step.
2) (R)-2-Methylmalate => 2-Methylmaleate. (R)-2-Methylmalate <=> 2-Methylmaleate + H2O (R03896, EC 4.2.1.35). Catalysed by 3-isopropylmalate/(R)-2-methylmalate dehydratase large subunit: P423_00385; 3-isopropylmalate/(R)-2-methylmalate dehydratase small subunit: leuD (P423_00380).
3) 2-Methylmaleate => D-erythro-3-Methylmalate. 2-Methylmaleate + H2O <=> D-erythro-3-Methylmalate (R03898, EC 4.2.1.35). Catalysed by 3-isopropylmalate/(R)-2-methylmalate dehydratase large subunit: P423_00385; 3-isopropylmalate/(R)-2-methylmalate dehydratase small subunit: leuD.
4) D-erythro-3-Methylmalate => 2-Oxobutanoate. 2-Oxobutanoate + CO2 + NADH + H+ <=> D-erythro-3-Methylmalate + NAD+ (R00994, EC 1.1.1.85). Catalysed by 3-isopropylmalate dehydrogenase: P423_00390.

## Cysteine biosynthesis, methionine => cysteine (module M00609, partly present)
1) L-Methionine => S-Adenosyl-L-methionine. Orthophosphate + Diphosphate + S-Adenosyl-L-methionine <=> ATP + L-Methionine + H2O (R00177, EC 2.5.1.6). Catalysed by S-adenosylmethionine synthetase: P423_16135.
2) S-Adenosyl-L-methionine => S-Adenosyl-L-homocysteine. Reaction R10404. No gene is listed for this step.
3) S-Adenosyl-L-homocysteine => S-Ribosyl-L-homocysteine. S-Adenosyl-L-homocysteine + H2O <=> S-Ribosyl-L-homocysteine + Adenine (R00194, EC 3.2.2.9). Catalysed by adenosylhomocysteine nucleosidase: P423_00865.
4) S-Ribosyl-L-homocysteine => L-Homocysteine. S-Ribosyl-L-homocysteine <=> (S)-4,5-Dihydroxypentane-2,3-dione + L-Homocysteine (R01291, EC 4.4.1.21). Catalysed by S-ribosylhomocysteine lyase: P423_14715.
5) L-Homocysteine => L-Cystathionine. Reaction R10305. No gene is listed for this step.
6) L-Cystathionine => L-Cysteine. Reaction R01001. No gene is listed for this step.

## Further reactions
N-Acetyl-L-citrulline => L-Citrulline. N-Acetyl-L-citrulline + H2O <=> Acetate + L-Citrulline (R09107, EC 3.5.1.16). Catalysed by acetylornithine deacetylase: P423_21945.
L-Threonine => 2-Oxobutanoate. L-Threonine <=> 2-Oxobutanoate + Ammonia (R00996, EC 4.3.1.19). Catalysed by threonine dehydratase: P423_17580, P423_20890.
O-Phospho-L-homoserine => L-Threonine. O-Phospho-L-homoserine + H2O <=> L-Threonine + Orthophosphate (R01466, EC 4.2.3.1). Catalysed by threonine synthase: P423_00015.
Prephenate => L-Arogenate. Oxaloacetate + L-Arogenate <=> L-Aspartate + Prephenate (R01731, EC 2.6.1.57). Catalysed by aromatic-amino-acid transaminase: P423_22510.
L-Arogenate => L-Phenylalanine. L-Arogenate <=> L-Phenylalanine + H2O + CO2 (R00691, EC 4.2.1.51). Catalysed by chorismate mutase / prephenate dehydratase: pheA.
D-Ribose 5-phosphate => 5-Phospho-alpha-D-ribose 1-diphosphate. ATP + D-Ribose 5-phosphate <=> AMP + 5-Phospho-alpha-D-ribose 1-diphosphate (R01049, EC 2.7.6.1). Catalysed by ribose-phosphate pyrophosphokinase: P423_06820.
3-Methyl-2-oxobutanoic acid => alpha-Isopropylmalate. alpha-Isopropylmalate + CoA <=> Acetyl-CoA + 3-Methyl-2-oxobutanoic acid + H2O (R01213, EC 2.3.3.13). Catalysed by 2-isopropylmalate synthase: P423_00395.
alpha-Isopropylmalate => (2R,3S)-3-Isopropylmalate. (2R,3S)-3-Isopropylmalate <=> alpha-Isopropylmalate (R10170, EC 4.2.1.33). Catalysed by 3-isopropylmalate/(R)-2-methylmalate dehydratase large subunit: P423_00385; 3-isopropylmalate/(R)-2-methylmalate dehydratase small subunit: leuD.
(2R,3S)-3-Isopropylmalate => 4-Methyl-2-oxopentanoate. (2R,3S)-3-Isopropylmalate + NAD+ <=> 4-Methyl-2-oxopentanoate + CO2 + NADH + H+ (R10052, EC 1.1.1.85). Catalysed by 3-isopropylmalate dehydrogenase: P423_00390.
L-Aspartate <=> Oxaloacetate. L-Aspartate + 2-Oxoglutarate <=> Oxaloacetate + L-Glutamate (R00355, EC 2.6.1.1). Catalysed by aspartate aminotransferase: P423_05150.
L-Aspartate => L-Asparagine. ATP + L-Aspartate + Ammonia <=> AMP + Diphosphate + L-Asparagine (R00483, EC 6.3.1.1). Catalysed by aspartate--ammonia ligase: P423_20765.
L-Aspartate => L-Asparagine. ATP + L-Aspartate + L-Glutamine + H2O <=> AMP + Diphosphate + L-Asparagine + L-Glutamate (R00578, EC 6.3.5.4). Catalysed by asparagine synthase (glutamine-hydrolysing): asnB (P423_03285).
L-Glutamate => L-Glutamine. ATP + L-Glutamate + Ammonia <=> ADP + Orthophosphate + L-Glutamine (R00253, EC 6.3.1.2). Catalysed by glutamine synthetase: glnA (P423_21490).
L-Glutamine => L-Glutamate. 2 L-Glutamate + NADP+ <=> L-Glutamine + 2-Oxoglutarate + NADPH + H+ (R00114, EC 1.4.1.13). Catalysed by glutamate synthase (NADPH) large chain: gltB (P423_18030); glutamate synthase (NADPH) small chain: P423_18035.
L-Threonine <=> Glycine. L-Threonine <=> Glycine + Acetaldehyde (R00751, EC 4.1.2.48). Catalysed by threonine aldolase: P423_04320.
Glycine <=> L-Serine. 5,10-Methylenetetrahydrofolate + Glycine + H2O <=> Tetrahydrofolate + L-Serine (R00945, EC 2.1.2.1). Catalysed by glycine hydroxymethyltransferase: glyA (P423_13955).
L-Serine => Pyruvate. L-Serine <=> Pyruvate + Ammonia (R00220, EC 4.3.1.17, 4.3.1.19). Catalysed by L-serine dehydratase: P423_09620, P423_15295, P423_17555; threonine dehydratase: P423_17580, P423_20890.
2-Oxoglutarate <=> L-Glutamate. L-Alanine + 2-Oxoglutarate <=> Pyruvate + L-Glutamate (R00258, EC 2.6.1.2). Catalysed by alanine-synthesizing transaminase: P423_12785.
(S)-1-Pyrroline-5-carboxylate => L-Proline. L-Proline + NAD+ <=> (S)-1-Pyrroline-5-carboxylate + NADH + H+ (R01248, EC 1.5.1.2). Catalysed by pyrroline-5-carboxylate reductase: P423_01965.
O-Phospho-L-serine => L-Cysteine. O-Phospho-L-serine + Hydrogen sulfide <=> L-Cysteine + Orthophosphate (R07274, EC 2.5.1.47). Catalysed by cysteine synthase: P423_13395.
O-Acetyl-L-serine => S-Sulfo-L-cysteine. O-Acetyl-L-serine + Thiosulfate <=> S-Sulfo-L-cysteine + Acetate (R03132, EC 2.5.1.144). Catalysed by S-sulfo-L-cysteine synthase (O-acetyl-L-serine-dependent): cysM (P423_13425).
L-Histidinol => L-Histidine. L-Histidinol + 2 NAD+ + H2O <=> L-Histidine + 2 NADH + 2 H+ (R01158, EC 1.1.1.23). Catalysed by histidinol dehydrogenase: hisD.
L-Leucine <=> 4-Methyl-2-oxopentanoate. L-Leucine + 2-Oxoglutarate <=> 4-Methyl-2-oxopentanoate + L-Glutamate (R01090, EC 2.6.1.42). Catalysed by branched-chain amino acid aminotransferase: P423_20880.

## Modules complete in this genome
Valine/isoleucine biosynthesis, pyruvate => valine / 2-oxobutanoate => isoleucine (M00019)
Serine biosynthesis, glycerate-3P => serine (M00020)
Cysteine biosynthesis, serine => cysteine (M00021)
Shikimate pathway, phosphoenolpyruvate + erythrose-4P => chorismate (M00022)
Tryptophan biosynthesis, chorismate => tryptophan (M00023)
Phenylalanine biosynthesis, chorismate => phenylpyruvate => phenylalanine (M00024)
Tyrosine biosynthesis, chorismate => HPP => tyrosine (M00025)
Histidine biosynthesis, PRPP => histidine (M00026)
Ornithine biosynthesis, glutamate => ornithine (M00028)
Citrate cycle, first carbon oxidation, oxaloacetate => 2-oxoglutarate (M00010)
Glycolysis, core module involving three-carbon compounds (M00002)
PRPP biosynthesis, ribose-5P => PRPP (M00005)
Pentose phosphate pathway, non-oxidative phase, fructose-6P => ribose-5P (M00007)
Proline biosynthesis, glutamate => proline (M00015)
Lysine biosynthesis, succinyl-DAP pathway, aspartate => lysine (M00016)
Methionine biosynthesis, aspartate => homoserine => methionine (M00017)
Threonine biosynthesis, aspartate => homoserine => threonine (M00018)
Isoleucine biosynthesis, threonine => 2-oxobutanoate => isoleucine (M00570)
Leucine biosynthesis, 2-oxoisovalerate => 2-oxoisocaproate (M00432)
Arginine biosynthesis, ornithine => arginine (M00844)
